OptFlux repository model iMLTC806cdf: Vitamin B6 metabolism
Organism: Clostridioides difficile 630
7 reactions.

1. pyridoxamine:pyruvate aminotransferase, EC 2.6.1.30
   pyruvate + pyridoxamine ⇌ L-alanine + pyridoxal  (cytosol)

2. Pyridoxine:NADP+ 4-oxidoreductase, EC 1.1.1.65
   H+ + NADPH + pyridoxal → NADP+ + pyridoxine  (cytosol)

3. pyridoxamine:oxaloacetate aminotransferase, EC 2.6.1.31
   oxaloacetate + pyridoxamine ⇌ L-aspartate + pyridoxal  (cytosol)

4. pyridoxal kinase, EC 2.7.1.35
   ATP + pyridoxal → ADP + pyridoxal 5'-phosphate  (cytosol)

5. Pyridoxamine-5'-phosphate:2-oxoglutarate aminotransferase, EC 2.6.1.54
   pyruvate + pyridoxamine 5'-phosphate ⇌ D-alanine + pyridoxal 5'-phosphate  (cytosol)

6. Pyridoxamine-5'-phosphate:2-oxoglutarate aminotransferase (D-glutamate-forming), EC 2.6.1.54
   2-oxoglutarate + pyridoxamine 5'-phosphate ⇌ D-glutamate + pyridoxal 5'-phosphate  (cytosol)

7. pyridoxal kinase, EC 2.7.1.35
   ATP + pyridoxamine → ADP + pyridoxamine 5'-phosphate  (cytosol)